Arginine biosynthesis - Streptomyces sp. CdTB01
KEGG pathway scx00220
Organism: Streptomyces sp. CdTB01 (Prokaryotes > Bacteria > Actinomycetota > Streptomyces)
Genes are placed on KEGG's reference pathway by orthology. The organism may not use every step.
Class: Metabolism > Amino acid metabolism

Ornithine-ammonia cycle (module M00978, complete in this genome):
(1) Ammonia => L-Glutamine. ATP + L-Glutamate + Ammonia <=> ADP + Orthophosphate + L-Glutamine (R00253, EC 6.3.1.2). Catalysed by glutamine synthetase: AS200_00605, AS200_01365, AS200_08715, AS200_31615, AS200_31780, AS200_31870, AS200_35530.
(2) L-Glutamine => Carbamoyl phosphate. 2 ATP + L-Glutamine + HCO3- + H2O <=> 2 ADP + Orthophosphate + L-Glutamate + Carbamoyl phosphate (R00575, EC 6.3.5.5). Catalysed by carbamoyl-phosphate synthase large subunit: carB (AS200_36270); carbamoyl-phosphate synthase small subunit: AS200_36265.
(3) Carbamoyl phosphate => L-Citrulline. Carbamoyl phosphate + L-Ornithine <=> Orthophosphate + L-Citrulline (R01398, EC 2.1.3.3). Catalysed by ornithine carbamoyltransferase: AS200_00945, AS200_12535, AS200_25110, AS200_39700.
(4) L-Citrulline => N-(L-Arginino)succinate. ATP + L-Citrulline + L-Aspartate <=> AMP + Diphosphate + N-(L-Arginino)succinate (R01954, EC 6.3.4.5). Catalysed by argininosuccinate synthase: AS200_07190.
(5) N-(L-Arginino)succinate => L-Arginine. N-(L-Arginino)succinate <=> Fumarate + L-Arginine (R01086, EC 4.3.2.1). Catalysed by argininosuccinate lyase: AS200_00880, AS200_35765.
(6) L-Arginine => CO2 + Ammonia. L-Arginine + 2 H2O <=> L-Ornithine + CO2 + 2 Ammonia (R13308, EC 3.5.3.27). Catalysed by arginine dihydrolase: AS200_37590.

Ornithine biosynthesis, glutamate => ornithine (module M00028, complete in this genome):
(1) L-Glutamate => N-Acetyl-L-glutamate. Acetyl-CoA + L-Glutamate <=> CoA + N-Acetyl-L-glutamate (R00259, EC 2.3.1.1). Catalysed by amino-acid N-acetyltransferase: AS200_21655; glutamate N-acetyltransferase / amino-acid N-acetyltransferase: AS200_35700; N-acetylglutamate synthase: AS200_18185.
(2) N-Acetyl-L-glutamate => N-Acetyl-L-glutamate 5-phosphate. ATP + N-Acetyl-L-glutamate <=> ADP + N-Acetyl-L-glutamate 5-phosphate (R02649, EC 2.7.2.8). Catalysed by acetylglutamate kinase: AS200_35705.
(3) N-Acetyl-L-glutamate 5-phosphate => N-Acetyl-L-glutamate 5-semialdehyde. N-Acetyl-L-glutamate 5-semialdehyde + Orthophosphate + NADP+ <=> N-Acetyl-L-glutamate 5-phosphate + NADPH + H+ (R03443, EC 1.2.1.38). Catalysed by N-acetyl-gamma-glutamyl-phosphate reductase: AS200_35695.
(4) N-Acetyl-L-glutamate 5-semialdehyde => N-Acetylornithine. N-Acetylornithine + 2-Oxoglutarate <=> N-Acetyl-L-glutamate 5-semialdehyde + L-Glutamate (R02283, EC 2.6.1.11). Catalysed by acetylornithine/N-succinyldiaminopimelate aminotransferase: AS200_35710.
(5) N-Acetylornithine <=> L-Ornithine. N-Acetylornithine + L-Glutamate <=> L-Ornithine + N-Acetyl-L-glutamate (R02282, EC 2.3.1.35). Catalysed by glutamate N-acetyltransferase / amino-acid N-acetyltransferase: AS200_35700.

Further reactions:
  LysW-L-glutamate => LysW-L-glutamyl 5-phosphate. LysW-L-glutamate + ATP <=> LysW-L-glutamyl 5-phosphate + ADP (R10930, EC 2.7.2.19). Catalysed by [amino group carrier protein]-L-2-aminoadipate/L-glutamate 6-kinase: AS200_22015.
  LysW-L-glutamyl 5-phosphate => LysW-L-glutamate 5-semialdehyde. LysW-L-glutamyl 5-phosphate + NADPH + H+ <=> LysW-L-glutamate 5-semialdehyde + NADP+ + Orthophosphate (R10931, EC 1.2.1.106). Catalysed by [amino group carrier protein]-6-phospho-L-2-aminoadipate/5-phospho-L-glutamate reductase: AS200_22010.
  L-Glutamate <=> Ammonia. L-Glutamate + NAD+ + H2O <=> 2-Oxoglutarate + Ammonia + NADH + H+ (R00243, EC 1.4.1.2, 1.4.1.3). Catalysed by glutamate dehydrogenase (NAD(P)+): AS200_08925, AS200_22025; glutamate dehydrogenase: AS200_27455.
  Ammonia <=> Carbamoyl phosphate. ATP + Ammonia + HCO3- <=> ADP + Carbamoyl phosphate + H2O (R00150, EC 2.7.2.2). Catalysed by carbamate kinase: AS200_39705.
  L-Glutamate <=> Ammonia. L-Glutamate + NADP+ + H2O <=> 2-Oxoglutarate + Ammonia + NADPH + H+ (R00248, EC 1.4.1.3). Catalysed by glutamate dehydrogenase (NAD(P)+): AS200_08925, AS200_22025.
  L-Arginine <=> L-Citrulline. L-Arginine + H2O <=> L-Citrulline + Ammonia (R00552, EC 3.5.3.6). Catalysed by arginine deiminase: AS200_12540.
  L-Arginine <=> L-Citrulline. 2 L-Arginine + 3 Reduced flavodoxin + 4 Oxygen <=> 2 L-Citrulline + 2 Nitric oxide + 3 Oxidized flavodoxin + 4 H2O (R11711, EC 1.14.14.47). Catalysed by nitric-oxide synthase, bacterial: AS200_14345.
  L-Glutamine => Ammonia. L-Glutamine + H2O <=> L-Glutamate + Ammonia (R00256, EC 3.5.1.2, 6.3.5.5). Catalysed by glutaminase: AS200_39475; carbamoyl-phosphate synthase large subunit: carB; carbamoyl-phosphate synthase small subunit: AS200_36265; phosphoribosylformylglycinamidine synthase subunit PurQ / glutaminase: AS200_24335.
  Urea <=> Urea-1-carboxylate. ATP + Urea + HCO3- <=> ADP + Orthophosphate + Urea-1-carboxylate (R00774, EC 6.3.4.6). Catalysed by urea/guanidine carboxylase: AS200_35375.
  Urea-1-carboxylate => CO2. Urea-1-carboxylate + H2O <=> 2 CO2 + 2 Ammonia (R00005, EC 3.5.1.54). Catalysed by allophanate hydrolase: AS200_35370.
  Urea => Ammonia + HCO3-. Urea + 2 H2O <=> HCO3- + 2 Ammonia (R13420, EC 3.5.1.5). Catalysed by urease subunit alpha: AS200_15795, ureC (AS200_37540); urease subunit beta: AS200_37535; urease subunit gamma: ureA (AS200_37530); urease subunit gamma/beta: AS200_15800.
  2-Oxoglutarate => L-Glutamate. L-Alanine + 2-Oxoglutarate <=> Pyruvate + L-Glutamate (R00258, EC 2.6.1.2). Catalysed by alanine-synthesizing transaminase: AS200_18805.
  2-Oxoglutarate => L-Glutamate. L-Aspartate + 2-Oxoglutarate <=> Oxaloacetate + L-Glutamate (R00355, EC 2.6.1.1). Catalysed by aspartate aminotransferase: AS200_20395, AS200_22035.

Other genes on the map:
  AS200_22000: lysine biosynthesis protein LysW [K05826]

Modules complete in this genome:
  Ornithine biosynthesis, glutamate => ornithine (M00028)
  Arginine biosynthesis, ornithine => arginine (M00844)
  Ornithine-ammonia cycle (M00978)
